KBase model GCF_001307545.1: Vitamin B6 metabolism
Organism: Mycolicibacterium fortuitum
6 reactions and 8 genes.
The model file names no subsystems; reactions are grouped by the subsystem or pathway that their identifiers have in BiGG, VMH, KEGG or MetaCyc, so a group may be only a fragment of its pathway.

- H2O + NAD + D-Erythrose4-phosphate => NADH + 2 H+ + 4-Phosphoerythronate in the cytosol. D-erythrose 4-phosphate:NAD+ oxidoreductase (EC 1.2.1.72), encoded by XA26_RS14185.
- H2O + O2 + Pyridoxamine phosphate => NH3 + Pyridoxal phosphate + H2O2 in the cytosol. Pyridoxamine-5'-phosphate:oxygen oxidoreductase (deaminating) (EC 1.4.3.5), encoded by XA26_RS05730 and XA26_RS25100 and XA26_RS25280.
- H2O + 4-(Phosphonooxy)-threonine => Phosphate + 4-Hydroxy-L-threonine in the cytosol. O-Phospho-4-hydroxy-L-threonine phospho-lyase (adding water) (EC 4.2.3.1), encoded by XA26_RS21310.
- L-Glutamine + Glyceraldehyde3-phosphate + D-Ribulose5-phosphate => 3 H2O + Phosphate + Pyridoxal phosphate + L-Glutamate + H+ in the cytosol. Pyridoxal 5-phosphate synthase, encoded by XA26_RS13485 or XA26_RS13475.
- 2-Oxoglutarate + 4-(Phosphonooxy)-threonine <=> L-Glutamate + 2-Oxo-3-hydroxy-4-phosphobutanoate in the cytosol. O-Phospho-4-hydroxy-L-threonine:2-oxoglutarate aminotransferase (EC 2.6.1.52), encoded by XA26_RS05670.
- O2 + Pyridoxine phosphate => Pyridoxal phosphate + H2O2 in the cytosol. Pyridoxine 5-phosphate:oxygen oxidoreductase (deaminating) (EC 1.4.3.5), encoded by XA26_RS05730 and XA26_RS25100 and XA26_RS25280.